A KEGG organism pathway
Organism: Devosia sp. SD17-2 (Prokaryotes > Bacteria > Alphaproteobacteria > Devosia)
Projected from a reference pathway through KEGG orthologs, so not all of it need apply to this organism.
Only part of this genome's gene assignments is listed here.

Reactions:
  Fumarate <=> (S)-Malate. (S)-Malate <=> Fumarate + H2O (R01082, EC 4.2.1.2). Catalysed by fumarate hydratase, class II: fumC (NYQ88_02435).
  Succinate <=> Succinyl-CoA. ATP + Succinate + CoA <=> ADP + Orthophosphate + Succinyl-CoA (R00405, EC 6.2.1.5). Catalysed by succinyl-CoA synthetase alpha subunit: sucD (NYQ88_05710); succinyl-CoA synthetase beta subunit: sucC (NYQ88_05705).
  Pyruvate => Oxaloacetate. ATP + Pyruvate + HCO3- <=> ADP + Orthophosphate + Oxaloacetate (R00344, EC 6.4.1.1). Catalysed by pyruvate carboxylase: pyc (NYQ88_02300).
  Phosphoenolpyruvate => Pyruvate. ATP + Pyruvate <=> ADP + Phosphoenolpyruvate (R00200, EC 2.7.1.40). Catalysed by pyruvate kinase: pyk (NYQ88_18855).
  Glycine => Ammonia. Glycine + Tetrahydrofolate + NAD+ <=> 5,10-Methylenetetrahydrofolate + Ammonia + CO2 + NADH + H+ (R01221, EC 1.4.1.27). Catalysed by glycine cleavage system T protein (aminomethyltransferase): gcvT (NYQ88_16720).
  Acetate => Acetyl-CoA. ATP + Acetate + CoA <=> AMP + Diphosphate + Acetyl-CoA (R00235, EC 6.2.1.1). Catalysed by acetyl-CoA synthetase: acs (NYQ88_08370).
  [Protein]-S8-aminomethyldihydrolipoyllysine + Tetrahydrofolate <=> Dihydrolipoylprotein + 5,10-Methylenetetrahydrofolate + Ammonia (R04125, EC 2.1.2.10). Catalysed by glycine cleavage system T protein (aminomethyltransferase): gcvT.
  L-Serine => Ammonia + Pyruvate. L-Serine <=> Pyruvate + Ammonia (R00220, EC 4.3.1.19). Catalysed by threonine dehydratase: ilvA (NYQ88_04155).

Name of this pathway: Carbon metabolism - Devosia sp. SD17-2
KEGG pathway devs01200
Class: Pathway map

Carbon metabolism is the most basic aspect of life. This map presents an overall view of central carbon metabolism, where the number of carbons is shown for each compound denoted by a circle, excluding a cofactor (CoA, CoM, THF, or THMPT) that is replaced by an asterisk. The map contains carbon utilization pathways of glycolysis (map00010), pentose phosphate pathway (map00030), and citrate cycle (map00020), and six known carbon fixation pathways (map00710 and map00720) as well as some pathways of methane metabolism (map00680). The six carbon fixation pathways are: (1) reductive pentose phosphate cycle (Calvin cycle) in plants and cyanobacteria that perform oxygenic photosynthesis, (2) reductive citrate cycle in photosynthetic green sulfur bacteria and some chemolithoautotrophs, (3) 3-hydroxypropionate bi-cycle in photosynthetic green nonsulfur bacteria, two variants of 4-hydroxybutyrate pathways in Crenarchaeota called (4) hydroxypropionate-hydroxybutyrate cycle and (5) dicarboxylate-hydroxybutyrate cycle, and (6) reductive acetyl-CoA pathway in methanogenic bacteria.
